One subsystem of Path2Models BMID000000140606, a genome-scale metabolic model of Actinobacillus pleuropneumoniae serotype 7 (strain AP76): 24 reactions and 24 genes.
The model assigns no subsystems; reactions are grouped by the KEGG pathway of their KEGG reaction, so a group may be only a fragment of its pathway. Arrows are two-way because the pipeline did not curate directions.

- H2O + citraconate(2-) <=> D-erythro-3-methylmalate(2-) in the intracellular. R03898 (EC 4.2.1.35), encoded by APP7_0140 or APP7_0141.
- NADH(2-) + CO(2) + 2-oxobutanoate <=> D-erythro-3-methylmalate(2-) + NAD(+) in the intracellular. (2R,3S)-3-methylmalate:NAD+ oxidoreductase (EC 1.1.1.85, 1.1.1.n5), encoded by APP7_0507.
- H(+) + NADH(2-) + (2S)-2-isopropyl-3-oxosuccinate(2-) <=> NAD(+) + (2R,3S)-3-isopropylmalate(2-) in the intracellular. 3-Isopropylmalate:NAD+ oxidoreductase (EC 1.1.1.85), encoded by APP7_0507 or MetaCyc_GJI0_520_MONOMER.
- (2R,3S)-3-isopropylmalate(2-) <=> 2-isopropylmaleate(2-) + H2O in the intracellular. 3-Isopropylmalate hydro-lyase (EC 4.2.1.33), encoded by APP7_0140 or APP7_0141 or MetaCyc_GJI0_145_MONOMER or MetaCyc_GJI0_146_MONOMER.
- (2S)-2-isopropylmalate(2-) <=> 2-isopropylmaleate(2-) + H2O in the intracellular. 2-Isopropylmalate hydro-lyase (EC 4.2.1.33), encoded by APP7_0140 or APP7_0141 or MetaCyc_GJI0_145_MONOMER or MetaCyc_GJI0_146_MONOMER.
- H(+) + NADH(2-) + NH4(+) + 4-methyl-2-oxopentanoate <=> L-leucine zwitterion + H2O + NAD(+) in the intracellular. L-leucine:NAD+ oxidoreductase (deaminating) (EC 1.4.1.9), encoded by APP7_0072.
- 4-methyl-2-oxopentanoate + L-glutamate <=> L-leucine zwitterion + 2-oxoglutarate in the intracellular. L-Leucine:2-oxoglutarate aminotransferase (EC 2.6.1.42, 2.6.1.6, 2.6.1.67), encoded by APP7_0072 or MetaCyc_GJI0_77_MONOMER.
- 3-methyl-2-oxobutanoate + L-glutamate <=> L-valine zwitterion + 2-oxoglutarate in the intracellular. L-Valine:2-oxoglutarate aminotransferase (EC 2.6.1.42, 2.6.1.6), encoded by APP7_0072 or APP7_1099 or MetaCyc_GJI0_77_MONOMER.
- 2-oxoglutarate + L-isoleucine zwitterion <=> (S)-3-methyl-2-oxovalerate + L-glutamate in the intracellular. L-Isoleucine:2-oxoglutarate aminotransferase (EC 2.6.1.42, 2.6.1.67), encoded by APP7_0072 or MetaCyc_GJI0_77_MONOMER.
- H2O + (S)-3-methyl-2-oxovalerate <=> (2R,3R)-2,3-dihydroxy-3-methylpentanoate in the intracellular. (R)-2,3-Dihydroxy-3-methylpentanoate hydro-lyase (EC 4.2.1.9), encoded by APP7_0096 or MetaCyc_GJI0_101_MONOMER.
- H(+) + (R)-3-hydroxy-3-methyl-2-oxopentanoate + NADPH <=> (2R,3R)-2,3-dihydroxy-3-methylpentanoate + NADP(+) in the intracellular. (R)-2,3-Dihydroxy-3-methylpentanoate:NADP+ oxidoreductase (isomerizing) (EC 1.1.1.86), encoded by APP7_1943.
- H(+) + 3-hydroxy-3-methyl-2-oxobutanoate + NADPH <=> NADP(+) + 2,3-dihydroxy-3-methylbutanoate in the intracellular. (R)-2,3-Dihydroxy-3-methylbutanoate:NADP+ oxidoreductase (isomerizing) (EC 1.1.1.86), encoded by APP7_1943.
- 2,3-dihydroxy-3-methylbutanoate <=> H2O + 3-methyl-2-oxobutanoate in the intracellular. 2,3-Dihydroxy-3-methylbutanoate hydro-lyase (EC 4.2.1.9), encoded by APP7_0096 or MetaCyc_GJI0_101_MONOMER.
- H2O + acetyl-CoA(4-) + 3-methyl-2-oxobutanoate <=> H(+) + CoA + (2S)-2-isopropylmalate(2-) in the intracellular. acetyl-CoA:3-methyl-2-oxobutanoate C-acetyltransferase (thioester-hydrolysing, carboxymethyl-forming) (EC 2.3.3.13, 4.1.3.12), encoded by APP7_0417 or MetaCyc_GJI0_428_MONOMER.
- 3-methyl-2-oxobutanoate + L-alanine zwitterion <=> L-valine zwitterion + pyruvate in the intracellular. L-Valine:pyruvate aminotransferase (EC 2.6.1.66), encoded by APP7_1099 or APP7_0072.
- H(+) + 2-oxobutanoate + pyruvate <=> (S)-2-hydroxy-2-ethyl-3-oxobutanoate + CO(2) in the intracellular. pyruvate:2-oxobutanoate acetaldehydetransferase (decarboxylating) (EC 2.2.1.6, 4.1.3.18), encoded by APP7_0097 or APP7_0098 or APP7_0770 or APP7_0771 or MetaCyc_GJI0_102_MONOMER or MetaCyc_GJI0_103_MONOMER or MetaCyc_GJI0_784_MONOMER or MetaCyc_GJI0_785_MONOMER.
- (S)-2-hydroxy-2-ethyl-3-oxobutanoate <=> (R)-3-hydroxy-3-methyl-2-oxopentanoate in the intracellular. (S)-2-Aceto-2-hydroxybutanoate:NADP+ oxidoreductase (isomerizing) (EC 1.1.1.86, 5.4.99.3), encoded by APP7_1943.
- H(+) + 2 pyruvate <=> CO(2) + 2-acetyllactate in the intracellular. pyruvate:pyruvate acetaldehydetransferase (decarboxylating) (EC 2.2.1.6, 4.1.3.18), encoded by APP7_0097 or APP7_0098 or APP7_0770 or APP7_0771 or MetaCyc_GJI0_102_MONOMER or MetaCyc_GJI0_103_MONOMER or MetaCyc_GJI0_784_MONOMER or MetaCyc_GJI0_785_MONOMER.
- 3-hydroxy-3-methyl-2-oxobutanoate <=> 2-acetyllactate in the intracellular. 2-Acetolactate methylmutase (EC 1.1.1.86, 5.4.99.3), encoded by APP7_1943.
- H(+) + (2S)-2-isopropyl-3-oxosuccinate(2-) <=> CO(2) + 4-methyl-2-oxopentanoate in the intracellular. R01652 (EC 1.1.1.85), encoded by APP7_0507.
- H(+) + NADH(2-) + NH4(+) + 3-methyl-2-oxobutanoate <=> L-valine zwitterion + H2O + NAD(+) in the intracellular. L-Valine:NAD+ oxidoreductase(deaminating) (EC 1.4.1.23, 1.4.1.9), encoded by APP7_0072 or APP7_1099.
- H2O + L-isoleucine zwitterion + NAD(+) <=> H(+) + NADH(2-) + NH4(+) + (S)-3-methyl-2-oxovalerate in the intracellular. L-Isoleucine:NAD+ oxidoreductase(deaminating) (EC 1.4.1.9), encoded by APP7_0072.
- NH4(+) + 2-oxobutanoate <=> L-threonine zwitterion in the intracellular. L-threonine ammonia-lyase (2-oxobutanoate-forming) (EC 4.3.1.19), encoded by APP7_1460 or MetaCyc_GJI0_1505_MONOMER.
- H2O + citraconate(2-) <=> D-citramalate(2-) in the intracellular. (R)-2-Methylmalate hydro-lyase (EC 4.2.1.35), encoded by APP7_0140 or APP7_0141.

Subsystem: Valine, leucine and isoleucine biosynthesis